Pseudomonas_SEED_model (Devlin-Moyer/macaw): Steroid biosynthesis
Organism: Pseudomonas putida KT2440
4 reactions and 3 genes.
The model file names no subsystems; reactions are grouped by the subsystem or pathway that their identifiers have in BiGG, VMH, KEGG or MetaCyc, so a group may be only a fragment of its pathway.

- S-Adenosyl-L-methionine + Cycloartenol ⇌ S-Adenosyl-homocysteine + H+ + 24-Methylenecycloartanol in the cytosol_0. rxn07312 (EC 2.1.1.41), encoded by PP_5141.
- S-Adenosyl-L-methionine + Zymosterol ⇌ S-Adenosyl-homocysteine + H+ + Fecosterol in the cytosol_0. S-Adenosyl-L-methionine:zymosterol C-methyltransferase (EC 2.1.1.41), encoded by PP_5141.
- Squalene 2,3-oxide ⇌ Lanosterol in the cytosol_0. (S)-2,3-Epoxysqualene mutase (cyclizing, lanosterol-forming) (EC 5.4.99.7), encoded by PP_3715.
- H2O + Cholesterol ester ⇌ Carboxylic acid + H+ + Cholesterol in the cytosol_0. cholesterol ester acylhydrolase (EC 3.1.1.13), encoded by PP_1170.

Genes: PP_5141, PP_3715, PP_1170